Taurine and hypotaurine metabolism in Xylanimonas cellulosilytica (strain DSM 15894 / CECT 5975 / LMG 20990 / XIL07)
Subsystem of Path2Models BMID000000140395, a genome-scale metabolic model of Xylanimonas cellulosilytica (strain DSM 15894 / CECT 5975 / LMG 20990 / XIL07). It holds 4 reactions and 10 genes.
The model assigns no subsystems; reactions are grouped by the KEGG pathway of their KEGG reaction, so a group may be only a fragment of its pathway. Arrows are two-way because the pipeline did not curate directions.

reaction | equation | compartment | EC | gene rule | PMID
MNXR621_i: L-Alanine:NAD+ oxidoreductase (deaminating) | H2O + L-alanine zwitterion + NAD(+) <=> H(+) + NADH(2-) + NH4(+) + pyruvate | intracellular | 1.4.1.1 | Xcel_1771 or MetaCyc_GHA2_1802_MONOMER | -
MNXR32818_i: L-glutamate:NAD+ oxidoreductase (deaminating) | H2O + NAD(+) + L-glutamate <=> H(+) + NADH(2-) + NH4(+) + 2-oxoglutarate | intracellular | 1.4.1.2, 1.4.1.3, 1.4.1.4 | Xcel_2621 or Xcel_2296 or Xcel_1503 or Xcel_1504 | -
MNXR4502_i: acetyl-CoA:phosphate acetyltransferase | CoA + acetyl phosphate(2-) <=> acetyl-CoA(4-) + phosphate | intracellular | 2.3.1.8 | Xcel_0693 or MetaCyc_GHA2_710_MONOMER | -
MNXR390_i: ATP:acetate phosphotransferase | acetyl phosphate(2-) + ADP <=> acetate + ATP | intracellular | 2.7.2.1, 2.7.2.15 | Xcel_0692 or MetaCyc_GHA2_709_MONOMER | -